# Cardiolipin Biosynthesis CL(14:0(3-OH)/12:0/14:0(3-OH)/12:0) (SMP0672072)

Organism: Escherichia coli O6:H1 (strain CFT073 / ATCC 700928 / UPEC)
Category: Metabolite Pathway / Metabolic
Propagated by homology from SMP0641393

## Summary
Phospholipids are membrane components in E. coli. The major phospholipids of E. coli are phosphatidylethanolamine, phosphatidylglycerol, and cardiolipin. All phospholipids contain sn-glycerol-3-phosphate esterified with fatty acids at the sn-1 and sn-2 positions. The reaction starts from a glycerone phosphate (dihydroxyacetone phosphate) produced in glycolysis. The glycerone phosphate is transformed into an sn-glycerol 3-phosphate (glycerol 3 phosphate) by NADPH-driven glycerol-3-phosphate dehydrogenase. sn-Glycerol 3-phosphate is transformed to a 1-acyl-sn-glycerol 3-phosphate (lysophosphatidic acid). This can be achieved by an sn-glycerol-3-phosphate acyltransferase that interacts either with a long-chain acyl-CoA or with an acyl-[acp]. The 1-acyl-sn-glycerol 3-phosphate is transformed into a 1,2-diacyl-sn-glycerol 3-phosphate (phosphatidic acid) through a 1-acylglycerol-3-phosphate O-acyltransferase. This compound is then converted into a CPD-diacylglycerol through a CTP phosphatidate cytididyltransferase. CPD-diacylglycerol can be transformed either into an L-1-phosphatidylserine or an L-1-phosphatidylglycerol-phosphate through a phosphatidylserine synthase or a phosphatidylglycerophosphate synthase, respectively. The L-1-phosphatidylserine transforms into L-1-phosphatidylethanolamine through a phosphatidylserine decarboxylase. On the other hand, L-1-phosphatidylglycerol-phosphate gets transformed into an L-1-phosphatidyl-glycerol through a phosphatidylglycerophosphatase. These 2 products combine to produce a cardiolipin and an ethanolamine. The L-1 phosphatidyl-glycerol can also interact with cardiolipin synthase resulting in a glycerol and a cardiolipin.

## References
PMID 8041620, PMID 9278503, PMID 16738553, PMID 10074094, PMID 6251087, PMID 6997313, PMID 1557036, PMID 2995358, PMID 2002065, PMID 9205837, PMID 3042771, PMID 7610040, PMID 2846511, PMID 8940025, PMID 9097039, PMID 2846510, PMID 8905232